Purine metabolism - Burkholderia humptydooensis 2002721687
KEGG pathway bul00230
Organism: Burkholderia humptydooensis 2002721687 (Prokaryotes > Bacteria > Betaproteobacteria > Burkholderia)
Projected from a reference pathway through KEGG orthologs, so not all of it need apply to this organism.
Class: Metabolism > Nucleotide metabolism

## De novo purine biosynthesis, PRPP + glutamine => IMP (module M00048, complete in this genome)
Step 1: 5-Phospho-alpha-D-ribose 1-diphosphate + L-Glutamine => 5-Phosphoribosylamine. 5-Phosphoribosylamine + Diphosphate + L-Glutamate <=> L-Glutamine + 5-Phospho-alpha-D-ribose 1-diphosphate + H2O (R01072, EC 2.4.2.14). Catalysed by amidophosphoribosyltransferase: purF (BW21_3744).
Step 2: 5-Phosphoribosylamine => 5'-Phosphoribosylglycinamide. ATP + 5-Phosphoribosylamine + Glycine <=> ADP + Orthophosphate + 5'-Phosphoribosylglycinamide (R04144, EC 6.3.4.13). Catalysed by phosphoribosylamine---glycine ligase: purD (BW21_2813).
Step 3: 5'-Phosphoribosylglycinamide => 5'-Phosphoribosyl-N-formylglycinamide. 10-Formyltetrahydrofolate + 5'-Phosphoribosylglycinamide <=> Tetrahydrofolate + 5'-Phosphoribosyl-N-formylglycinamide (R04325, EC 2.1.2.2). Catalysed by phosphoribosylglycinamide formyltransferase 1: purN (BW21_1919), purN (BW21_3050). Alternatively: Formate + ATP + 5'-Phosphoribosylglycinamide <=> ADP + Orthophosphate + 5'-Phosphoribosyl-N-formylglycinamide (R06974, EC 6.3.1.21). Catalysed by phosphoribosylglycinamide formyltransferase 2: purT (BW21_2852).
Step 4: 5'-Phosphoribosyl-N-formylglycinamide => 2-(Formamido)-N1-(5'-phosphoribosyl)acetamidine. ATP + 5'-Phosphoribosyl-N-formylglycinamide + L-Glutamine + H2O <=> ADP + Orthophosphate + 2-(Formamido)-N1-(5'-phosphoribosyl)acetamidine + L-Glutamate (R04463, EC 6.3.5.3). Catalysed by phosphoribosylformylglycinamidine synthase: purL (BW21_1715).
Step 5: 2-(Formamido)-N1-(5'-phosphoribosyl)acetamidine => Aminoimidazole ribotide. ATP + 2-(Formamido)-N1-(5'-phosphoribosyl)acetamidine <=> ADP + Orthophosphate + Aminoimidazole ribotide (R04208, EC 6.3.3.1). Catalysed by phosphoribosylformylglycinamidine cyclo-ligase: purM (BW21_884).
Step 6: Aminoimidazole ribotide => 5-Carboxyamino-1-(5-phospho-D-ribosyl)imidazole. ATP + Aminoimidazole ribotide + HCO3- <=> ADP + Orthophosphate + 5-Carboxyamino-1-(5-phospho-D-ribosyl)imidazole (R07404, EC 6.3.4.18). Catalysed by 5-(carboxyamino)imidazole ribonucleotide synthase: purK (BW21_3161).
Step 7: 5-Carboxyamino-1-(5-phospho-D-ribosyl)imidazole <=> 1-(5-Phospho-D-ribosyl)-5-amino-4-imidazolecarboxylate (R07405, EC 5.4.99.18). Catalysed by 5-(carboxyamino)imidazole ribonucleotide mutase: purE (BW21_3162).
Step 8: 1-(5-Phospho-D-ribosyl)-5-amino-4-imidazolecarboxylate <=> 1-(5'-Phosphoribosyl)-5-amino-4-(N-succinocarboxamide)-imidazole. ATP + 1-(5-Phospho-D-ribosyl)-5-amino-4-imidazolecarboxylate + L-Aspartate <=> ADP + Orthophosphate + 1-(5'-Phosphoribosyl)-5-amino-4-(N-succinocarboxamide)-imidazole (R04591, EC 6.3.2.6). Catalysed by phosphoribosylaminoimidazole-succinocarboxamide synthase: purC (BW21_3163).
Step 9: 1-(5'-Phosphoribosyl)-5-amino-4-(N-succinocarboxamide)-imidazole <=> 1-(5'-Phosphoribosyl)-5-amino-4-imidazolecarboxamide. 1-(5'-Phosphoribosyl)-5-amino-4-(N-succinocarboxamide)-imidazole <=> Fumarate + 1-(5'-Phosphoribosyl)-5-amino-4-imidazolecarboxamide (R04559, EC 4.3.2.2). Catalysed by adenylosuccinate lyase: purB (BW21_778).
Step 10: 1-(5'-Phosphoribosyl)-5-amino-4-imidazolecarboxamide => 1-(5'-Phosphoribosyl)-5-formamido-4-imidazolecarboxamide. 10-Formyltetrahydrofolate + 1-(5'-Phosphoribosyl)-5-amino-4-imidazolecarboxamide <=> Tetrahydrofolate + 1-(5'-Phosphoribosyl)-5-formamido-4-imidazolecarboxamide (R04560, EC 2.1.2.3). Catalysed by phosphoribosylaminoimidazolecarboxamide formyltransferase / IMP cyclohydrolase: purH (BW21_805).
Step 11: 1-(5'-Phosphoribosyl)-5-formamido-4-imidazolecarboxamide <=> IMP. IMP + H2O <=> 1-(5'-Phosphoribosyl)-5-formamido-4-imidazolecarboxamide (R01127, EC 3.5.4.10). Catalysed by phosphoribosylaminoimidazolecarboxamide formyltransferase / IMP cyclohydrolase: purH.

## Purine degradation, xanthine => urea (module M00546, complete in this genome)
Step 1: Xanthine => Urate. Xanthine + NAD+ + H2O <=> Urate + NADH + H+ (R02103, EC 1.17.1.4). Catalysed by xanthine dehydrogenase small subunit: xdhA (BW21_971); xanthine dehydrogenase large subunit: xdhB (BW21_972).
Step 2: Urate => 5-Hydroxyisourate. Urate + NADH + H+ + Oxygen <=> 5-Hydroxyisourate + NAD+ + H2O (R09514, EC 1.14.13.113). Catalysed by FAD-dependent urate hydroxylase: BW21_5699.
Step 3: 5-Hydroxyisourate => 5-Hydroxy-2-oxo-4-ureido-2,5-dihydro-1H-imidazole-5-carboxylate. 5-Hydroxyisourate + H2O <=> 5-Hydroxy-2-oxo-4-ureido-2,5-dihydro-1H-imidazole-5-carboxylate (R06601, EC 3.5.2.17). Catalysed by 5-hydroxyisourate hydrolase: uraH (BW21_1664).
Step 4: 5-Hydroxy-2-oxo-4-ureido-2,5-dihydro-1H-imidazole-5-carboxylate => (S)-Allantoin. 5-Hydroxy-2-oxo-4-ureido-2,5-dihydro-1H-imidazole-5-carboxylate <=> (S)-Allantoin + CO2 (R06604, EC 4.1.1.97). Catalysed by 2-oxo-4-hydroxy-4-carboxy-5-ureidoimidazoline decarboxylase: uraD (BW21_1658).
Step 5: (S)-Allantoin <=> Allantoate. (S)-Allantoin + H2O <=> Allantoate (R02425, EC 3.5.2.5). Catalysed by allantoinase: BW21_1657.
Step 6: Allantoate <=> Urea. Allantoate + H2O <=> (S)-Ureidoglycolate + Urea (R02422, EC 3.5.3.4). Catalysed by allantoicase: alc (BW21_1659), alc (BW21_759).

## Adenine ribonucleotide degradation, AMP => Urate (module M00958, complete in this genome)
Step 1: AMP => IMP. Reaction R00181. No gene is listed for this step.
Step 2: IMP => Inosine. IMP + H2O <=> Inosine + Orthophosphate (R01126, EC 3.1.3.5). Catalysed by 5'/3'-nucleotidase: surE (BW21_1808).
Step 3: From the substrate of step 1: AMP => Adenosine. AMP + H2O <=> Adenosine + Orthophosphate (R00183, EC 3.1.3.5). Catalysed by 5'/3'-nucleotidase: surE.
Step 4: Adenosine => Inosine. Adenosine + H2O <=> Inosine + Ammonia (R01560, EC 3.5.4.4). Catalysed by purine-nucleoside/S-methyl-5'-thioadenosine phosphorylase / adenosine deaminase: BW21_1840.
Step 5: Inosine <=> Hypoxanthine. Inosine + Orthophosphate <=> Hypoxanthine + alpha-D-Ribose 1-phosphate (R01863, EC 2.4.2.1). Catalysed by purine-nucleoside/S-methyl-5'-thioadenosine phosphorylase / adenosine deaminase: BW21_1840.
Step 6: Hypoxanthine => Xanthine. Hypoxanthine + NAD+ + H2O <=> Xanthine + NADH + H+ (R01768, EC 1.17.1.4). Catalysed by xanthine dehydrogenase small subunit: xdhA; xanthine dehydrogenase large subunit: xdhB.
Step 7: Xanthine => Urate. Reaction R02103 (xdhA, xdhB), as in step 1 of module M00546.

## Guanine ribonucleotide biosynthesis, IMP => GDP,GTP (module M00050, complete in this genome)
Step 1: IMP => Xanthosine 5'-phosphate. IMP + NAD+ + H2O <=> Xanthosine 5'-phosphate + NADH + H+ (R01130, EC 1.1.1.205). Catalysed by IMP dehydrogenase: guaB (BW21_1637).
Step 2: Xanthosine 5'-phosphate => GMP. ATP + Xanthosine 5'-phosphate + Ammonia <=> AMP + Diphosphate + GMP (R01230, EC 6.3.5.2). Catalysed by GMP synthase (glutamine-hydrolysing): guaA (BW21_1639), BW21_200. Alternatively: ATP + Xanthosine 5'-phosphate + L-Glutamine + H2O <=> AMP + Diphosphate + GMP + L-Glutamate (R01231, EC 6.3.5.2). Catalysed by GMP synthase (glutamine-hydrolysing): guaA, BW21_200.
Step 3: GMP <=> GDP. ATP + GMP <=> ADP + GDP (R00332, EC 2.7.4.8). Catalysed by guanylate kinase: gmk (BW21_1137).
Step 4: GDP <=> GTP. ATP + GDP <=> ADP + GTP (R00330, EC 2.7.4.6). Catalysed by nucleoside-diphosphate kinase: BW21_1816.

## Adenine ribonucleotide biosynthesis, IMP => ADP,ATP (module M00049, complete in this genome)
Step 1: IMP => N6-(1,2-Dicarboxyethyl)-AMP. GTP + IMP + L-Aspartate <=> GDP + Orthophosphate + N6-(1,2-Dicarboxyethyl)-AMP (R01135, EC 6.3.4.4). Catalysed by adenylosuccinate synthase: purA (BW21_1830).
Step 2: N6-(1,2-Dicarboxyethyl)-AMP => AMP. N6-(1,2-Dicarboxyethyl)-AMP <=> Fumarate + AMP (R01083, EC 4.3.2.2). Catalysed by adenylosuccinate lyase: purB.
Step 3: AMP <=> ADP. ATP + AMP <=> 2 ADP (R00127, EC 2.7.4.3). Catalysed by adenylate kinase: adk (BW21_3087).
Step 4: ADP <=> ATP. ATP + NDP <=> ADP + Nucleoside triphosphate (R00331, EC 2.7.4.6). Catalysed by nucleoside-diphosphate kinase: BW21_1816.

## Deoxyribonucleotide biosynthesis, ADP/GDP/CDP/UDP => dATP/dGTP/dCTP/dUTP (module M00053, complete in this genome)
Step 1: ADP => dADP. dADP + Thioredoxin disulfide + H2O <=> Thioredoxin + ADP (R02017, EC 1.17.4.1). Catalysed by ribonucleoside-diphosphate reductase alpha chain: BW21_3839, BW21_4360, BW21_712; ribonucleoside-diphosphate reductase beta chain: BW21_713.
Step 2: dADP <=> dATP. ATP + dADP <=> ADP + dATP (R01137, EC 2.7.4.6). Catalysed by nucleoside-diphosphate kinase: BW21_1816.
Step 3: New starting compound: GDP => dGDP. dGDP + Thioredoxin disulfide + H2O <=> GDP + Thioredoxin (R02019, EC 1.17.4.1). Catalysed by ribonucleoside-diphosphate reductase alpha chain: BW21_3839, BW21_4360, BW21_712; ribonucleoside-diphosphate reductase beta chain: BW21_713.
Step 4: dGDP <=> dGTP. ATP + dGDP <=> ADP + dGTP (R01857, EC 2.7.4.6). Catalysed by nucleoside-diphosphate kinase: BW21_1816.
Step 5: New starting compound: CDP => dCDP. dCDP + Thioredoxin disulfide + H2O <=> Thioredoxin + CDP (R02024, EC 1.17.4.1). Catalysed by ribonucleoside-diphosphate reductase alpha chain: BW21_3839, BW21_4360, BW21_712; ribonucleoside-diphosphate reductase beta chain: BW21_713.
Step 6: dCDP => dCTP. ATP + dCDP <=> ADP + dCTP (R02326, EC 2.7.4.6). Catalysed by nucleoside-diphosphate kinase: BW21_1816.
Step 7: New starting compound: UDP => dUDP. dUDP + Thioredoxin disulfide + H2O <=> Thioredoxin + UDP (R02018, EC 1.17.4.1). Catalysed by ribonucleoside-diphosphate reductase alpha chain: BW21_3839, BW21_4360, BW21_712; ribonucleoside-diphosphate reductase beta chain: BW21_713.
Step 8: dUDP => dUTP. ATP + dUDP <=> ADP + dUTP (R02331, EC 2.7.4.6). Catalysed by nucleoside-diphosphate kinase: BW21_1816.

## Guanine ribonucleotide degradation, GMP => Urate (module M00959, complete in this genome)
Step 1: GMP => Guanosine. GMP + H2O <=> Guanosine + Orthophosphate (R01227, EC 3.1.3.5). Catalysed by 5'/3'-nucleotidase: surE.
Step 2: Guanosine <=> Guanine. Guanosine + Orthophosphate <=> Guanine + alpha-D-Ribose 1-phosphate (R02147, EC 2.4.2.1). Catalysed by purine-nucleoside/S-methyl-5'-thioadenosine phosphorylase / adenosine deaminase: BW21_1840.
Step 3: Guanine => Xanthine. Guanine + H2O <=> Xanthine + Ammonia (R01676, EC 3.5.4.3). Catalysed by guanine deaminase: guaD (BW21_1163).
Step 4: Xanthine => Urate. Reaction R02103 (xdhA, xdhB), as in step 1 of module M00546.

## Further reactions
- D-Ribose 5-phosphate => 5-Phospho-alpha-D-ribose 1-diphosphate. ATP + D-Ribose 5-phosphate <=> AMP + 5-Phospho-alpha-D-ribose 1-diphosphate (R01049, EC 2.7.6.1). Catalysed by ribose-phosphate pyrophosphokinase: prs (BW21_3376), prs (BW21_4204).
- 1-(5'-Phosphoribosyl)-5-amino-4-imidazolecarboxamide <=> 5-Amino-4-imidazolecarboxyamide. 1-(5'-Phosphoribosyl)-5-amino-4-imidazolecarboxamide + Diphosphate <=> 5-Amino-4-imidazolecarboxyamide + 5-Phospho-alpha-D-ribose 1-diphosphate (R04378, EC 2.4.2.7). Catalysed by adenine phosphoribosyltransferase: apt (BW21_3356).
- AMP => Adenine. AMP + H2O <=> Adenine + D-Ribose 5-phosphate (R00182, EC 3.2.2.4). Catalysed by AMP nucleosidase: amn (BW21_4749).
- Adenine => Hypoxanthine. Adenine + H2O <=> Hypoxanthine + Ammonia (R01244, EC 3.5.4.2). Catalysed by adenine deaminase: add (BW21_1165).
- Hypoxanthine => IMP. IMP + Diphosphate <=> Hypoxanthine + 5-Phospho-alpha-D-ribose 1-diphosphate (R01132, EC 2.4.2.8). Catalysed by hypoxanthine phosphoribosyltransferase: BW21_707.
- dAMP <=> dADP. ATP + dAMP <=> ADP + dADP (R01547, EC 2.7.4.3). Catalysed by adenylate kinase: adk.
- dAMP <=> Deoxyadenosine. dAMP + H2O <=> Deoxyadenosine + Orthophosphate (R02088, EC 3.1.3.5). Catalysed by 5'/3'-nucleotidase: surE.
- AMP <=> Adenine. AMP + Diphosphate <=> Adenine + 5-Phospho-alpha-D-ribose 1-diphosphate (R00190, EC 2.4.2.7). Catalysed by adenine phosphoribosyltransferase: apt.
- Adenosine <=> AMP. ATP + Adenosine <=> ADP + AMP (R00185, EC 2.7.1.20). Catalysed by adenosine kinase: BW21_716.
- Adenosine <=> Adenine. Adenosine + Orthophosphate <=> Adenine + alpha-D-Ribose 1-phosphate (R01561, EC 2.4.2.1). Catalysed by purine-nucleoside/S-methyl-5'-thioadenosine phosphorylase / adenosine deaminase: BW21_1840.
- Xanthine => Xanthosine 5'-phosphate. Xanthosine 5'-phosphate + Diphosphate <=> Xanthine + 5-Phospho-alpha-D-ribose 1-diphosphate (R02142, EC 2.4.2.8). Catalysed by hypoxanthine phosphoribosyltransferase: BW21_707.
- Xanthosine 5'-phosphate => Xanthosine. Xanthosine 5'-phosphate + H2O <=> Xanthosine + Orthophosphate (R02719, EC 3.1.3.5). Catalysed by 5'/3'-nucleotidase: surE.
- (S)-Allantoin <=> (R)(-)-Allantoin (R03925, EC 5.1.99.3). Catalysed by allantoin racemase: BW21_1656, BW21_2688.
- (S)-Ureidoglycolate <=> Urea + Glyoxylate. (S)-Ureidoglycolate <=> Glyoxylate + Urea (R00776, EC 4.3.2.3). Catalysed by ureidoglycolate lyase: BW21_1660, BW21_760.
- Urea => HCO3- + Ammonia. Urea + 2 H2O <=> HCO3- + 2 Ammonia (R13420, EC 3.5.1.5). Catalysed by urease subunit alpha: ureC (BW21_1040); urease subunit beta: ureB (BW21_1041); urease subunit gamma: ureA (BW21_1042).
- Carbamoyl phosphate => HCO3- + Ammonia. ATP + Ammonia + HCO3- <=> ADP + Carbamoyl phosphate + H2O (R00150, EC 2.7.2.2). Catalysed by carbamate kinase: arcC (BW21_2084).
- P1,P4-Bis(5'-adenosyl)tetraphosphate => ADP. P1,P4-Bis(5'-adenosyl)tetraphosphate + H2O <=> 2 ADP (R00125, EC 3.6.1.41). Catalysed by bis(5'-nucleosyl)-tetraphosphatase (symmetrical): apaH (BW21_1009).
- 3',5'-Cyclic AMP => AMP. 3',5'-Cyclic AMP + H2O <=> AMP (R00191, EC 3.1.4.53). Catalysed by 3',5'-cyclic-AMP phosphodiesterase: BW21_2558.
- ATP => dATP. ATP + Formate <=> dATP + CO2 + H2O (R11634, EC 1.1.98.6). Catalysed by ribonucleoside-triphosphate reductase (formate): nrdD (BW21_1427).
- Guanine => GMP. GMP + Diphosphate <=> Guanine + 5-Phospho-alpha-D-ribose 1-diphosphate (R01229, EC 2.4.2.8). Catalysed by hypoxanthine phosphoribosyltransferase: BW21_707.
- dGTP => dGMP. dGTP + H2O <=> dGMP + Diphosphate (R01855, EC 3.6.1.-). Catalysed by XTP/dITP diphosphohydrolase: rdgB (BW21_1134).
- dGMP <=> Deoxyguanosine. dGMP + H2O <=> Deoxyguanosine + Orthophosphate (R01968, EC 3.1.3.5). Catalysed by 5'/3'-nucleotidase: surE.
- dGMP <=> dGDP. ATP + dGMP <=> ADP + dGDP (R02090, EC 2.7.4.8). Catalysed by guanylate kinase: gmk.
- N6-Succino-2-amino-2'-deoxyadenylate => dZMP. N6-Succino-2-amino-2'-deoxyadenylate <=> dZMP + Fumarate (R12851, EC 4.3.2.2). Catalysed by adenylosuccinate lyase: purB.
- dZMP => dZDP. dZMP + ATP <=> dZDP + ADP (R12852, EC 2.7.4.8). Catalysed by guanylate kinase: gmk.
- dZDP => dZTP. dZDP + ATP <=> dZTP + ADP (R12853, EC 2.7.4.6). Catalysed by nucleoside-diphosphate kinase: BW21_1816.
- dGTP => Deoxyguanosine. dGTP + H2O <=> Deoxyguanosine + Triphosphate (R01856, EC 3.1.5.1). Catalysed by dGTPase: dgt (BW21_477).
- GTP => Guanosine 3'-diphosphate 5'-triphosphate. ATP + GTP <=> AMP + Guanosine 3'-diphosphate 5'-triphosphate (R00429, EC 2.7.6.5). Catalysed by GTP pyrophosphokinase: BW21_2311; GTP diphosphokinase / guanosine-3',5'-bis(diphosphate) 3'-diphosphatase: BW21_1139.
- Guanosine 3'-diphosphate 5'-triphosphate <=> Guanosine 3',5'-bis(diphosphate). Guanosine 3'-diphosphate 5'-triphosphate + H2O <=> Guanosine 3',5'-bis(diphosphate) + Orthophosphate (R03409, EC 3.6.1.11, 3.6.1.40). Catalysed by exopolyphosphatase / guanosine-5'-triphosphate,3'-diphosphate pyrophosphatase: BW21_2482.
- Guanosine 3',5'-bis(diphosphate) <=> GDP. Guanosine 3',5'-bis(diphosphate) + H2O <=> GDP + Diphosphate (R00336, EC 3.1.7.2). Catalysed by GTP diphosphokinase / guanosine-3',5'-bis(diphosphate) 3'-diphosphatase: BW21_1139.
- GTP => dGTP. GTP + Formate <=> dGTP + CO2 + H2O (R11633, EC 1.1.98.6). Catalysed by ribonucleoside-triphosphate reductase (formate): nrdD.
- ITP => IDP. ITP + H2O <=> IDP + Orthophosphate (R00719, EC 3.6.1.73). Catalysed by inosine/xanthosine triphosphatase: BW21_1917.
- IDP <=> ITP. ATP + IDP <=> ADP + ITP (R00722, EC 2.7.4.6). Catalysed by nucleoside-diphosphate kinase: BW21_1816.
- ITP => IMP. ITP + H2O <=> IMP + Diphosphate (R00720, EC 3.6.1.66). Catalysed by XTP/dITP diphosphohydrolase: rdgB.
- ADP-ribose => D-Ribose 5-phosphate. ADP-ribose + H2O <=> AMP + D-Ribose 5-phosphate (R01054, EC 3.6.1.13, 3.6.1.-). Catalysed by ADP-ribose diphosphatase: BW21_2749.
- alpha-D-Ribose 1-phosphate <=> D-Ribose 5-phosphate (R01057, EC 5.4.2.2). Catalysed by phosphomannomutase / phosphoglucomutase: BW21_1033.
- XTP => Xanthosine 5'-phosphate. XTP + H2O <=> Xanthosine 5'-phosphate + Diphosphate (R02720, EC 3.6.1.66). Catalysed by XTP/dITP diphosphohydrolase: rdgB.
- dIDP <=> dITP. ATP + dIDP <=> ADP + dITP (R03530, EC 2.7.4.6). Catalysed by nucleoside-diphosphate kinase: BW21_1816.
- dITP => 2'-Deoxyinosine 5'-phosphate. dITP + H2O <=> 2'-Deoxyinosine 5'-phosphate + Diphosphate (R03531, EC 3.6.1.66). Catalysed by XTP/dITP diphosphohydrolase: rdgB.
- 2',3'-Cyclic AMP => 3'-AMP. 2',3'-Cyclic AMP + H2O <=> 3'-AMP (R03537, EC 3.1.4.16). Catalysed by 2',3'-cyclic-nucleotide 2'-phosphodiesterase / 3'-nucleotidase: BW21_3484.
- 3'-AMP => Adenosine. 3'-AMP + H2O <=> Adenosine + Orthophosphate (R01562, EC 3.1.3.6). Catalysed by 2',3'-cyclic-nucleotide 2'-phosphodiesterase / 3'-nucleotidase: BW21_3484; 5'/3'-nucleotidase: surE.
- 2',3'-Cyclic GMP => Guanosine 3'-phosphate. 2',3'-Cyclic GMP + H2O <=> Guanosine 3'-phosphate (R05135, EC 3.1.4.16). Catalysed by 2',3'-cyclic-nucleotide 2'-phosphodiesterase / 3'-nucleotidase: BW21_3484.
- Guanosine 3'-phosphate => Guanosine. Guanosine 3'-phosphate + H2O <=> Guanosine + Orthophosphate (R02148, EC 3.1.3.6). Catalysed by 2',3'-cyclic-nucleotide 2'-phosphodiesterase / 3'-nucleotidase: BW21_3484; 5'/3'-nucleotidase: surE.
- Sulfate => Adenylyl sulfate. ATP + Sulfate <=> Diphosphate + Adenylyl sulfate (R00529, EC 2.7.7.4). Catalysed by sulfate adenylyltransferase subunit 1: cysN (BW21_3004); sulfate adenylyltransferase subunit 2: cysD (BW21_3005).
- Adenylyl sulfate => 3'-Phosphoadenylyl sulfate. ATP + Adenylyl sulfate <=> ADP + 3'-Phosphoadenylyl sulfate (R00509, EC 2.7.1.25). Catalysed by adenylylsulfate kinase: cysC (BW21_1434).

## Modules complete in this genome
- De novo purine biosynthesis, PRPP + glutamine => IMP (M00048)
- Adenine ribonucleotide biosynthesis, IMP => ADP,ATP (M00049)
- Guanine ribonucleotide biosynthesis, IMP => GDP,GTP (M00050)
- Deoxyribonucleotide biosynthesis, ADP/GDP/CDP/UDP => dATP/dGTP/dCTP/dUTP (M00053)
- PRPP biosynthesis, ribose-5P => PRPP (M00005)
- Purine degradation, xanthine => urea (M00546)
- Guanine ribonucleotide degradation, GMP => Urate (M00959)
- Adenine ribonucleotide degradation, AMP => Urate (M00958)
